One subsystem of Path2Models BMID000000142084, a genome-scale metabolic model of Burkholderia sp. KJ006: 10 reactions and 11 genes.
The model assigns no subsystems; reactions are grouped by the KEGG pathway of their KEGG reaction, so a group may be only a fragment of its pathway. Arrows are two-way because the pipeline did not curate directions.

1. Hydrogen selenide:NADP+ oxidoreductase, EC 1.8.1.2, 1.8.1.9
   2 H(+) + 3 H2O + 3 NADP(+) + hydrogen selenide ⇌ 5 H(+) + selenous acid + 3 NADPH  (intracellular)
   Genes: MYA_0862 or MYA_5748

2. ATP:selenide, water phosphotransferase, EC 2.7.9.3
   H2O + ATP + hydrogen selenide ⇌ H(+) + selenophosphate + AMP + phosphate  (intracellular)
   Genes: MYA_3217

3. selenophosphate:L-seryl-tRNASec selenium transferase, EC 2.9.1.1
   H(+) + phosphate + L-selenocysteinyl-tRNA(Sec) ⇌ selenophosphate + L-seryl-tRNA(Sec)  (intracellular)
   Genes: MYA_4666

4. L-selenocysteine selenide-lyase (L-alanine-forming), EC 4.4.1.16
   H(+) + L-alanine zwitterion + an oxidized electron acceptor + hydrogen selenide ⇌ AH2 + L-selenocysteine zwitterion  (intracellular)
   Genes: MYA_5571

5. ATP:selenate adenylyltransferase, EC 2.7.7.4
   2 H(+) + selenic acid + ATP ⇌ 2 H(+) + diphosphate(3-) + adenosine 5'-phosphoselenate  (intracellular)
   Genes: MYA_2243

6. Selenomethionine:tRNAMet ligase (AMP-forming), EC 6.1.1.10
   diphosphate(3-) + AMP + Sem-tRNA(Met) ⇌ L-selenomethionine + ATP + tRNA(Met)  (intracellular)
   Genes: MYA_2209

7. 5-methyltetrahydropteroyltri-L-glutamate:L-selenohomocysteine Se-methyltransferase, EC 2.1.1.13, 2.1.1.14
   5 H(+) + L-selenomethionine + tetrahydropteroyltri-L-glutamate(4-) ⇌ 5 H(+) + selenohomocysteine + 5-methyltetrahydropteroyltri-L-glutamate(4-)  (intracellular)
   Genes: MYA_2676 or MYA_2677 or MYA_3163

8. Selenocystathionine L-homocysteine-lyase (deaminating), EC 4.4.1.8
   2 H(+) + NH4(+) + pyruvate + selenohomocysteine ⇌ 2 H(+) + L-selenocystathionine + H2O  (intracellular)
   Genes: MYA_1572

9. Se-methyl-L-selenocysteine methaneselenol-lyase (deaminating; pyruvate-forming), EC 4.4.1.16
   H2O + Se-methyl-L-selenocysteine zwitterion ⇌ NH4(+) + pyruvate + methylselenol  (intracellular)
   Genes: MYA_5571

10. methaneselenol:NADP+ oxidoreductase, EC 1.8.1.9
   2 H2O + 2 NADP(+) + methylselenol ⇌ 2 H(+) + Methylselenic acid + 2 NADPH  (intracellular)
   Genes: MYA_0862 or MYA_5748

Subsystem: Selenocompound metabolism